One subsystem of KBase model GCF_000016185.1, a genome-scale metabolic model of Rhodospirillum centenum SW: 5 reactions and 17 genes.
The model file names no subsystems; reactions are grouped by the subsystem or pathway that their identifiers have in BiGG, VMH, KEGG or MetaCyc, so a group may be only a fragment of its pathway.

reaction | equation | compartment | EC | gene rule | PMID
(S)-3-Hydroxybutanoyl-CoA:NAD+ oxidoreductase | NAD + (S)-3-Hydroxybutyryl-CoA ⇌ NADH + H+ + Acetoacetyl-CoA | cytosol | 1.1.1.211, 1.1.1.35 | RC1_RS08350 and RC1_RS11540 and RC1_RS02575 and RC1_RS09345 | -
Acetyl-CoA:acetyl-CoA C-acetyltransferase | 2 Acetyl-CoA ⇌ CoA + Acetoacetyl-CoA | cytosol | 2.3.1.9 | (RC1_RS09350 and RC1_RS08355 and RC1_RS01875) or (RC1_RS01875 and RC1_RS18865 and RC1_RS08355 and RC1_RS09350) | -
(S)-3-Hydroxybutanoyl-CoA 3-epimerase | (S)-3-Hydroxybutyryl-CoA ⇌ (R)-3-Hydroxybutanoyl-CoA | cytosol | 5.1.2.3 | RC1_RS08350 and RC1_RS02575 | -
(S)-3-Hydroxybutanoyl-CoA hydro-lyase | (S)-3-Hydroxybutyryl-CoA ⇌ H2O + Crotonyl-CoA | cytosol | 4.2.1.-, 4.2.1.17, 4.2.1.55 | RC1_RS13595 and RC1_RS06295 and RC1_RS14595 and RC1_RS17010 and RC1_RS12905 and RC1_RS16855 and RC1_RS04605 and RC1_RS02575 and RC1_RS06990 | -
Butanoyl-CoA:oxygen 2-oxidoreductase | Crotonyl-CoA + FADH2 → FAD + H+ + Butyryl-CoA | cytosol | 1.3.3.6, 1.3.8.1, 1.3.99.- | RC1_RS01895 | -

Subsystem: Fatty Acid Degradation